One subsystem of AGORA2 Helicobacter pylori Hp P 62, a genome-scale metabolic model of Helicobacter pylori Hp P 62, version 2.01: 12 reactions and 13 genes.
Reactions are grouped by the subsystem they have in other AGORA2 strains.

1. Erythrose 4-phosphate dehydrogenase, EC 1.2.1.72
   D-Erythrose 4-phosphate + H2O + NAD+ ⇌ 4-Phospho-D-erythronate + 2 H+ + NADH  (cytoplasm)
   Genes: 992089.3.1008.peg or 992089.3.1358.peg
   MetaNetX MNXR1822

2. Erythronate 4-phosphate (4per) dehydrogenase, EC 1.1.1.290
   4-Phospho-D-erythronate + NAD+ ⇌ H+ + NADH + 2-Oxo-3-hydroxy-4-phosphobutanoate  (cytoplasm)
   Genes: 992089.3.100_4.peg or 992089.3.527_4.peg
   MetaNetX MNXR4160

3. O-Phospho-4-hydroxy-L-threonine:2-oxoglutarate aminotransferase, EC 2.6.1.52
   L-glutamate + 2-Oxo-3-hydroxy-4-phosphobutanoate ⇌ 2-Oxoglutarate + O-Phospho-4-hydroxy-L-threonine  (cytoplasm)
   Genes: 992089.3.815.peg
   MetaNetX MNXR32039

4. 4-Hydroxy-L-threonine synthase, EC 4.2.3.1
   H2O + O-Phospho-4-hydroxy-L-threonine → 4-Hydroxy-L-threonine + phosphate  (cytoplasm)
   Genes: AYS71_RS00545 or WP_001117331.1
   MetaNetX MNXR239

5. NAD-dependent threonine 4-phosphate dehydrogenase, EC 1.1.1.262
   NAD+ + O-Phospho-4-hydroxy-L-threonine ⇌ 2-Amino-3-oxo-4-phosphonooxybutyrate + H+ + NADH  (cytoplasm)
   Genes: 992089.3.1620_6.peg
   MetaNetX MNXR85368

6. 4-hydroxythreonine-4-phosphate dehydrogenase, EC 1.1.1.262
   2-Amino-3-oxo-4-phosphonooxybutyrate + H+ → 3-Amino-2-oxopropyl phosphate + CO2  (cytoplasm)
   Genes: WP_001075056.1 or AYS71_RS07920
   MetaNetX MNXR85587

7. pyridoxine 5-phosphate synthase, EC 2.6.99.2
   3-Amino-2-oxopropyl phosphate + 1-deoxy-D-xylulose 5-phosphate → 2 H2O + H+ + Pyridoxine 5-phosphate + phosphate  (cytoplasm)
   Genes: 992089.3.1619.peg
   MetaNetX MNXR8716

8. 4-(phosphonooxy)threonine:NAD oxidoreductase
   NAD+ + O-Phospho-4-hydroxy-L-threonine ⇌ 3-Amino-2-oxopropyl phosphate + CO2 + NADH  (cytoplasm)
   Genes: AYS71_RS07920 or WP_001075056.1

9. Pyridoxine biosynthesis glutamine amidotransferase, EC 2.4.2.-
   Glyceraldehyde 3-phosphate + L-glutamine + D-ribulose 5-phosphate(2-) → L-glutamate + 3 H2O + H+ + phosphate + Pyridoxal 5-phosphate  (cytoplasm)
   MetaNetX MNXR79873

10. Pyridoxamine Kinase, EC 2.7.1.35
   ATP + Pyridoxamine → ADP + H+ + Pyridoxamine 5-phosphate  (cytoplasm)
   Genes: WP_000261690.1 or AYS71_RS01975
   Rhea 25107; KEGG R02493; MetaNetX MNXR103357

11. Pyridoxal Kinase, EC 2.7.1.35
   ATP + Pyridoxal → ADP + H+ + Pyridoxal 5-phosphate  (cytoplasm)
   Genes: AYS71_RS01975 or WP_000261690.1
   Rhea 10227; KEGG R00174; MetaNetX MNXR103361

12. Pyridoxine Kinase, EC 2.7.1.35
   ATP + Pyridoxine → ADP + H+ + Pyridoxine 5-phosphate  (cytoplasm)
   Genes: AYS71_RS01975 or WP_000261690.1
   Rhea 25111; KEGG R01909; MetaNetX MNXR103362

Genes: AYS71_RS00545, WP_001117331.1, WP_001075056.1, AYS71_RS07920, 992089.3.1008.peg, 992089.3.1358.peg, 992089.3.815.peg, 992089.3.1619.peg, 992089.3.100_4.peg, 992089.3.527_4.peg, 992089.3.1620_6.peg, WP_000261690.1, AYS71_RS01975

Subsystem: Vitamin B6 metabolism